One subsystem of GCA_900106755.1 (dienerlab/2026_strain_course), a genome-scale metabolic model of an organism or community that the file does not name: 9 reactions and 2 genes.

1. AMP:diphosphate phospho-D-ribosyltransferase, EC 2.4.2.7
   PRPP + Adenine → H+ + AMP + PPi  (cytosol)
   Genes: FNNN01000010_1_40
   KEGG R00190; MetaNetX MNXR95482

2. IMP:diphosphate phospho-D-ribosyltransferase, EC 2.4.2.8
   PRPP + HYXN → H+ + PPi + IMP  (cytosol)
   KEGG R01132; MetaNetX MNXR100752

3. GMP:diphosphate 5-phospho-alpha-D-ribosyltransferase, EC 2.4.2.22
   PRPP + Guanine → H+ + PPi + GMP  (cytosol)
   Genes: FNNN01000010_1_40
   KEGG R01229; MetaNetX MNXR100409

4. XMP:pyrophosphate phosphoribosyltransferase, EC 2.4.2.22
   PRPP + XAN → H+ + PPi + XMP  (cytosol)
   Genes: FNNN01000021_1_10
   KEGG R02142; MetaNetX MNXR105243

5. 1-(5'-Phosphoribosyl)-5-amino-4-imidazolecarboxamide:pyrophosphate phosphoribosyltransferase, EC 2.4.2.7
   PRPP + 5-Amino-4-imidazolecarboxyamide → H+ + PPi + AICAR  (cytosol)
   Genes: FNNN01000010_1_40
   KEGG R04378; MetaNetX MNXR95483

6. adenine phosphoribosyltransferase, EC 2.4.2.7
   H+ + PPi + AICAR ⇌ PRPP + C04051  (cytosol)
   Genes: FNNN01000010_1_40
   KEGG R04378; MetaNetX MNXR95483

7. 6-thioinosine 5'-monophosphate:diphosphate phospho-D-ribosyltransferase, EC 2.4.2.8
   PRPP + Mercaptopurine ⇌ PPi + 6-Thioinosine 5'-monophosphate  (cytosol)
   KEGG R08237; MetaNetX MNXR95099

8. 6-methylthiopurine 5'-monophosphate ribonucleotide:diphosphate phospho-D-ribosyltransferase, EC 2.4.2.8
   PRPP + 6-Methylmercaptopurine → PPi + 6-Methylthioinosine-5'-monophosphate  (cytosol)
   KEGG R08238; MetaNetX MNXR111796

9. 6-thioguanosine monophosphate:diphosphate phospho-D-ribosyltransferase, EC 2.4.2.8
   PRPP + Thioguanine ⇌ PPi + 6-Thioguanosine monophosphate  (cytosol)
   KEGG R08245; MetaNetX MNXR104799

Subsystem: adenine salvage